Carbon metabolism - Apilactobacillus bombintestini
KEGG pathway abom01200
Organism: Apilactobacillus bombintestini (Prokaryotes > Bacteria > Bacilli > Apilactobacillus)
Projected from a reference pathway through KEGG orthologs, so not all of it need apply to this organism.
Class: Pathway map

Glycolysis, core module involving three-carbon compounds (module M00002, complete in this genome)
1) Glycerone phosphate <=> D-Glyceraldehyde 3-phosphate. D-Glyceraldehyde 3-phosphate <=> Glycerone phosphate (R01015, EC 5.3.1.1). Catalysed by triosephosphate isomerase (TIM): D7I45_04920.
2) D-Glyceraldehyde 3-phosphate <=> 3-Phospho-D-glyceroyl phosphate. D-Glyceraldehyde 3-phosphate + Orthophosphate + NAD+ <=> 3-Phospho-D-glyceroyl phosphate + NADH + H+ (R01061, EC 1.2.1.12). Catalysed by glyceraldehyde 3-phosphate dehydrogenase (phosphorylating): gap (D7I45_04930).
3) 3-Phospho-D-glyceroyl phosphate <=> 3-Phospho-D-glycerate. ATP + 3-Phospho-D-glycerate <=> ADP + 3-Phospho-D-glyceroyl phosphate (R01512, EC 2.7.2.3). Catalysed by phosphoglycerate kinase: D7I45_04925.
4) 3-Phospho-D-glycerate <=> 2-Phospho-D-glycerate. 2-Phospho-D-glycerate <=> 3-Phospho-D-glycerate (R01518, EC 5.4.2.11). Catalysed by 2,3-bisphosphoglycerate-dependent phosphoglycerate mutase: D7I45_05240, D7I45_05630.
5) 2-Phospho-D-glycerate <=> Phosphoenolpyruvate. 2-Phospho-D-glycerate <=> Phosphoenolpyruvate + H2O (R00658, EC 4.2.1.11). Catalysed by enolase 1/2/3: eno (D7I45_04915).
6) Phosphoenolpyruvate => Pyruvate. ATP + Pyruvate <=> ADP + Phosphoenolpyruvate (R00200, EC 2.7.1.40). Catalysed by pyruvate kinase: pyk (D7I45_03180).

Pentose phosphate pathway, oxidative phase, glucose-6P => ribulose-5P (module M00006, complete in this genome)
1) beta-D-Glucose 6-phosphate => D-Glucono-1,5-lactone 6-phosphate. beta-D-Glucose 6-phosphate + NADP+ <=> D-Glucono-1,5-lactone 6-phosphate + NADPH + H+ (R02736, EC 1.1.1.363, 1.1.1.49). Catalysed by glucose-6-phosphate 1-dehydrogenase: D7I45_00105. Alternatively: beta-D-Glucose 6-phosphate + NAD+ <=> D-Glucono-1,5-lactone 6-phosphate + NADH + H+ (R10907, EC 1.1.1.363). Catalysed by glucose-6-phosphate 1-dehydrogenase: D7I45_00105.
2) D-Glucono-1,5-lactone 6-phosphate => 6-Phospho-D-gluconate. D-Glucono-1,5-lactone 6-phosphate + H2O <=> 6-Phospho-D-gluconate (R02035, EC 3.1.1.31). Catalysed by 6-phosphogluconolactonase: D7I45_01550.
3) 6-Phospho-D-gluconate => D-Ribulose 5-phosphate. 6-Phospho-D-gluconate + NADP+ <=> D-Ribulose 5-phosphate + CO2 + NADPH + H+ (R01528, EC 1.1.1.44). Catalysed by 6-phosphogluconate dehydrogenase: gndA (D7I45_00110). Alternatively: 6-Phospho-D-gluconate + NAD+ <=> D-Ribulose 5-phosphate + CO2 + NADH + H+ (R10221, EC 1.1.1.343). Catalysed by 6-phosphogluconate dehydrogenase: gndA.

Phosphate acetyltransferase-acetate kinase pathway, acetyl-CoA => acetate (module M00579, complete in this genome)
1) Acetyl-CoA <=> Acetyl phosphate. Acetyl-CoA + Orthophosphate <=> CoA + Acetyl phosphate (R00230, EC 2.3.1.8). Catalysed by phosphate acetyltransferase: pta (D7I45_04885).
2) Acetyl phosphate <=> Acetate. ATP + Acetate <=> ADP + Acetyl phosphate (R00315, EC 2.7.2.1). Catalysed by acetate kinase: D7I45_04265.

Pentose phosphate pathway (Pentose phosphate cycle) (module M00004, partly present)
1) beta-D-Glucose 6-phosphate => D-Glucono-1,5-lactone 6-phosphate. Reaction R02736 (D7I45_00105), as in step 1 of module M00006. Alternatively: Reaction R10907 (D7I45_00105), as in step 1 of module M00006.
2) D-Glucono-1,5-lactone 6-phosphate => 6-Phospho-D-gluconate. Reaction R02035 (D7I45_01550), as in step 2 of module M00006.
3) 6-Phospho-D-gluconate => D-Ribulose 5-phosphate. Reaction R01528 (gndA), as in step 3 of module M00006. Alternatively: Reaction R10221 (gndA), as in step 3 of module M00006.
4) D-Ribulose 5-phosphate <=> D-Xylulose 5-phosphate (R01529, EC 5.1.3.1). Catalysed by ribulose-phosphate 3-epimerase: rpe (D7I45_03555).
5) From the product of step 3: D-Ribulose 5-phosphate <=> D-Ribose 5-phosphate. D-Ribose 5-phosphate <=> D-Ribulose 5-phosphate (R01056, EC 5.3.1.6). Catalysed by ribose 5-phosphate isomerase A: rpiA (D7I45_05230).
6) D-Ribose 5-phosphate + D-Xylulose 5-phosphate <=> Sedoheptulose 7-phosphate + D-Glyceraldehyde 3-phosphate. Reaction R01641. No gene is listed for this step.
7) Sedoheptulose 7-phosphate + D-Glyceraldehyde 3-phosphate <=> D-Erythrose 4-phosphate + D-Fructose 6-phosphate. Reaction R08575. No gene is listed for this step.
8) D-Erythrose 4-phosphate + D-Xylulose 5-phosphate <=> D-Fructose 6-phosphate + D-Glyceraldehyde 3-phosphate. Reaction R01067. No gene is listed for this step.
9) D-Fructose 6-phosphate <=> alpha-D-Glucose 6-phosphate. alpha-D-Glucose 6-phosphate <=> D-Fructose 6-phosphate (R13199, EC 5.3.1.9). Catalysed by glucose-6-phosphate isomerase: D7I45_06125.
10) alpha-D-Glucose 6-phosphate <=> beta-D-Glucose 6-phosphate (R02739, EC 5.3.1.9). Catalysed by glucose-6-phosphate isomerase: D7I45_06125.

Further reactions
Acetyl-CoA => Malonyl-CoA. ATP + Acetyl-CoA + HCO3- <=> ADP + Orthophosphate + Malonyl-CoA (R00742, EC 6.4.1.2). Catalysed by acetyl-CoA carboxylase, biotin carboxylase subunit: D7I45_01260; acetyl-CoA carboxylase carboxyl transferase subunit alpha: D7I45_01270; acetyl-CoA carboxylase carboxyl transferase subunit beta: D7I45_01265; acetyl-CoA carboxylase biotin carboxyl carrier protein: D7I45_01250.
Fumarate <=> (S)-Malate. (S)-Malate <=> Fumarate + H2O (R01082, EC 4.2.1.2). Catalysed by fumarate hydratase, class II: D7I45_00975.
Acetoacetyl-CoA <=> Acetyl-CoA. 2 Acetyl-CoA <=> CoA + Acetoacetyl-CoA (R00238, EC 2.3.1.9). Catalysed by acetyl-CoA C-acetyltransferase: D7I45_00140.
alpha-D-Glucose => alpha-D-Glucose 6-phosphate. ATP + alpha-D-Glucose <=> ADP + alpha-D-Glucose 6-phosphate (R01786, EC 2.7.1.2). Catalysed by glucokinase: D7I45_03410.
Glycine => L-Serine. 5,10-Methylenetetrahydrofolate + Glycine + H2O <=> Tetrahydrofolate + L-Serine (R00945, EC 2.1.2.1). Catalysed by glycine hydroxymethyltransferase: D7I45_04675, D7I45_06025.
Formate + Tetrahydrofolate => 10-Formyltetrahydrofolate. Tetrahydrofolate + Formate + ATP <=> ADP + Orthophosphate + 10-Formyltetrahydrofolate (R00943, EC 6.3.4.3). Catalysed by formate--tetrahydrofolate ligase: D7I45_03765.
10-Formyltetrahydrofolate => 5,10-Methenyltetrahydrofolate. 5,10-Methenyltetrahydrofolate + H2O <=> 10-Formyltetrahydrofolate + H+ (R01655, EC 3.5.4.9). Catalysed by methylenetetrahydrofolate dehydrogenase (NADP+) / methenyltetrahydrofolate cyclohydrolase: D7I45_03480.
5,10-Methenyltetrahydrofolate => 5,10-Methylenetetrahydrofolate. 5,10-Methylenetetrahydrofolate + NADP+ <=> 5,10-Methenyltetrahydrofolate + NADPH (R01220, EC 1.5.1.5). Catalysed by methylenetetrahydrofolate dehydrogenase (NADP+) / methenyltetrahydrofolate cyclohydrolase: D7I45_03480.
3-Phospho-D-glycerate => 3-Phosphonooxypyruvate. 3-Phospho-D-glycerate + NAD+ <=> 3-Phosphonooxypyruvate + NADH + H+ (R01513, EC 1.1.1.95). Catalysed by D-3-phosphoglycerate dehydrogenase / 2-oxoglutarate reductase: D7I45_01440.
D-Ribose 5-phosphate <=> 5-Phospho-alpha-D-ribose 1-diphosphate. ATP + D-Ribose 5-phosphate <=> AMP + 5-Phospho-alpha-D-ribose 1-diphosphate (R01049, EC 2.7.6.1). Catalysed by ribose-phosphate pyrophosphokinase: D7I45_02680, D7I45_05500.
alpha-D-Glucose 6-phosphate <=> beta-D-Fructose 6-phosphate (R02740, EC 5.3.1.9). Catalysed by glucose-6-phosphate isomerase: D7I45_06125.
D-Gluconic acid => 6-Phospho-D-gluconate. ATP + D-Gluconic acid <=> ADP + 6-Phospho-D-gluconate (R01737, EC 2.7.1.12). Catalysed by gluconokinase: gntK (D7I45_02225).
Links beta-D-Glucose and D-Glucono-1,5-lactone. beta-D-Glucose + NAD+ <=> D-Glucono-1,5-lactone + NADH + H+ (R01520, EC 1.1.1.47). Catalysed by glucose 1-dehydrogenase: D7I45_04800.
Links beta-D-Glucose and D-Glucono-1,5-lactone. beta-D-Glucose + NADP+ <=> D-Glucono-1,5-lactone + NADPH + H+ (R01521, EC 1.1.1.47). Catalysed by glucose 1-dehydrogenase: D7I45_04800.

Modules complete in this genome
Glycolysis, core module involving three-carbon compounds (M00002)
PRPP biosynthesis, ribose-5P => PRPP (M00005)
Pentose phosphate pathway, oxidative phase, glucose-6P => ribulose-5P (M00006)
Phosphate acetyltransferase-acetate kinase pathway, acetyl-CoA => acetate (M00579)
